One subsystem of 239935.2189 (emmamglass/ProbioticsAndWomensHealth), a genome-scale metabolic model of Akkermansia muciniphila: 6 reactions and 13 genes.
The model file names no subsystems; reactions are grouped by the subsystem or pathway that their identifiers have in BiGG, VMH, KEGG or MetaCyc, so a group may be only a fragment of its pathway.
Gene identifiers with a prefix, such as amu:Amuc_1298, appear to be sequence matches in KEGG and can belong to other species.

1. ATP:selenate adenylyltransferase, EC 2.7.7.4
   Selenate + ATP ⇌ PPi + Adenylylselenate  (cytosol)
   Genes: amu:Amuc_1298 or gbm:Gbem_1629 or abg:Asbog_02141 or chel:AL346_24295 or rpe:RPE_1761 or pmob:HG718_01310 or amu:Amuc_1299

2. Selenocystathionine L-homocysteine-lyase (deaminating), EC 4.4.1.8
   Selenocystathionine + H2O ⇌ Selenohomocysteine + NH3 + Pyruvate  (cytosol)
   Genes: amu:Amuc_1798 or amu:Amuc_2102

3. 5-methyltetrahydropteroyltri-L-glutamate:L-selenohomocysteine Se-methyltransferase, EC 2.1.1.13, 2.1.1.14
   5-Methyltetrahydropteroyltri-L-glutamate + Selenohomocysteine ⇌ Tetrahydropteroyltri-L-glutamate + Selenomethionine  (cytosol)
   Genes: amu:Amuc_1961

4. Selenomethionine methanethiol-lyase (deaminating), EC 4.4.1.1, 4.4.1.11
   Selenomethionine + H2O ⇌ Methaneselenol + NH3 + 2-Oxobutyrate  (cytosol)
   Genes: cbi:CLJ_B0032

5. methaneselenol:NADP+ oxidoreductase, EC 1.8.1.9
   Methylselenic acid + 2 NADPH + 3 H+ ⇌ 2 H2O + 2 NADP + Methaneselenol  (cytosol)
   Genes: amu:Amuc_1269 or mye:AB431_13555

6. Hydrogen selenide:NADP+ oxidoreductase, EC 1.8.1.-, 1.8.1.9
   Selenite + 3 NADPH + 4 H+ ⇌ Selenide + 3 H2O + 3 NADP  (cytosol)
   Genes: amu:Amuc_1269 or mye:AB431_13555

Subsystem: Selenocompound metabolism